AGORA2 Escherichia coli KTE229: Heme synthesis
Organism: Escherichia coli KTE229
9 reactions and 11 genes.

1. Ferrochelatase, Cytosol
   Fe2+ + Protoporphyrin → 2 H+ + Protoheme  (cytosol)
   Genes: A17W_RS04595

2. Heme O synthase, EC 2.5.1.-
   Farnesyl diphosphate + H2O + Protoheme → Heme O + Diphosphate  (cytosol)
   Genes: A17W_RS04825

3. glutamate-1-semialdehyde aminotransferase, EC 5.4.3.8
   L-Glutamate 1-semialdehyde ⇌ 5-Amino-4-oxopentanoate  (cytosol)
   Genes: A17W_RS06105

4. Porphobilinogen Synthase, EC 4.2.1.24
   2 5-Amino-4-oxopentanoate → 2 H2O + H+ + Porphobilinogen  (cytosol)
   Genes: A17W_RS05090

5. Hydroxymethylbilane Synthase, EC 2.5.1.61, 4.3.1.8
   H2O + 4 Porphobilinogen → Hydroxymethylbilane + 4 Ammonium  (cytosol)
   Genes: A17W_RS10520

6. Uroporphyrinogen-Iii Synthase, EC 4.2.1.75
   Hydroxymethylbilane → H2O + Uroporphyrinogen III  (cytosol)
   Genes: (WP_000026059.1 or A17W_RS10525) or (A17W_RS05190 or WP_001275885.1)

7. Uroporphyrinogen Decarboxylase (Uroporphyrinogen Iii), EC 4.1.1.37
   4 H+ + Uroporphyrinogen III → 4 CO2 + Coproporphyrinogen III  (cytosol)
   Genes: A17W_RS09460

8. Coproporphyrinogen Oxidase (O2 Required), EC 1.3.3.3
   Coproporphyrinogen III + 2 H+ + O2 → 2 CO2 + 2 H2O + Protoporphyrinogen IX  (cytosol)
   Genes: A17W_RS17930

9. uroporphyrinogen decarboxylase (uroporphyrinogen I), EC 4.1.1.37
   UroporphyrinogenI + 4 H+ → 4 CO2 + Coproporphyrinogen I  (cytosol)
   Genes: A17W_RS09460

Genes: A17W_RS17930, A17W_RS04595, A17W_RS06105, A17W_RS04825, A17W_RS10520, A17W_RS05090, WP_000026059.1, A17W_RS10525, A17W_RS05190, WP_001275885.1, A17W_RS09460